One subsystem of KBase model GCF_000022125.1, a genome-scale metabolic model of Desulfovibrio desulfuricans ATCC 27774: 59 reactions and 12 genes.
The model file names no subsystems; reactions are grouped by the subsystem or pathway that their identifiers have in BiGG, VMH, KEGG or MetaCyc, so a group may be only a fragment of its pathway.

1. diacylglycerol kinase (n-C14:1), EC 2.7.1.107
   ATP + 1,2-Diacyl-sn-glycerol ditetradec-7-enoyl <=> ADP + 1,2-ditetradec-7-enoyl-sn-glycerol 3-phosphate  (cytosol)
   Genes: DDES_RS04045

2. CDP-diacylglycerol synthetase (n-C14:1), EC 2.7.7.41
   CTP + 1,2-ditetradec-7-enoyl-sn-glycerol 3-phosphate <=> PPi + H+ + CDP-1,2-ditetradec-7-enoylglycerol  (cytosol)
   Genes: DDES_RS02705

3. Phosphatidylglycerol synthase (n-C14:1), EC 2.7.8.5
   Glycerol-3-phosphate + CDP-1,2-ditetradec-7-enoylglycerol <=> CMP + Phosphatidylglycerophosphate ditetradec-7-enoyl  (cytosol)
   Genes: DDES_RS06260

4. phosphatidylglycerol phosphate phosphatase (n-C14:1), EC 3.1.3.27
   H2O + Phosphatidylglycerophosphate ditetradec-7-enoyl => Phosphate + H+ + Phosphatidylglycerol ditetradec-7-enoyl  (cytosol)
   Genes: DDES_RS02600

5. Phosphatidylserine syntase (n-C14:1), EC 2.7.8.8
   L-Serine + CDP-1,2-ditetradec-7-enoylglycerol => CMP + 2 H+ + phosphatidylserine ditetradec-7-enoyl  (cytosol)
   Genes: DDES_RS02640

6. Phosphatidylserine decarboxylase (n-C14:1), EC 4.1.1.65
   2 H+ + phosphatidylserine ditetradec-7-enoyl <=> CO2 + phosphatidylethanolamine ditetradec-7-enoyl  (cytosol)
   Genes: DDES_RS02635

7. sn-Glycerol-3-phosphate:NADP+ 2-oxidoreductase, EC 1.1.1.94
   NADP + Glycerol-3-phosphate <=> NADPH + H+ + Glycerone-phosphate  (cytosol)
   Genes: DDES_RS09880
   KEGG R00844

8. sn-Glycerol-3-phosphate:NAD+ 2-oxidoreductase, EC 1.1.1.8, 1.1.1.94
   NAD + Glycerol-3-phosphate <=> NADH + H+ + Glycerone-phosphate  (cytosol)
   Genes: DDES_RS09880
   KEGG R00842

9. sn-Glycerol-3-phosphate:(acceptor) 2-oxidoreductase, EC 1.1.5.3, 1.1.99.5
   FAD + H+ + Glycerol-3-phosphate <=> Glycerone-phosphate + FADH2  (cytosol)
   Genes: DDES_RS07975 or DDES_RS07980
   KEGG R00848

10. glycerol-3-phosphate acyltransferase (C18:0), EC 2.3.1.15
   H+ + Glycerol-3-phosphate + Octadecanoyl-ACP => ACP + 1-octadecanoyl-sn-glycerol 3-phosphate  (cytosol)
   Genes: DDES_RS00560 and DDES_RS08440

11. 1-octadecanoyl-sn-glycerol 3-phosphate O-acyltransferase (n-C18:0), EC 2.3.1.51
   2 H+ + Octadecanoyl-ACP + 1-octadecanoyl-sn-glycerol 3-phosphate => ACP + 1,2-dioctadecanoyl-sn-glycerol 3-phosphate  (cytosol)
   Genes: DDES_RS06130

12. CDP-diacylglycerol synthetase (n-C18:0), EC 2.7.7.41
   CTP + 1,2-dioctadecanoyl-sn-glycerol 3-phosphate <=> PPi + H+ + CDP-1,2-dioctadecanoylglycerol  (cytosol)
   Genes: DDES_RS02705

13. Phosphatidylserine syntase (n-C18:0), EC 2.7.8.8
   L-Serine + CDP-1,2-dioctadecanoylglycerol => CMP + 2 H+ + phosphatidylserine dioctadecanoyl  (cytosol)
   Genes: DDES_RS02640

14. Phosphatidylserine decarboxylase (n-C18:0), EC 4.1.1.65
   2 H+ + phosphatidylserine dioctadecanoyl <=> CO2 + phosphatidylethanolamine dioctadecanoyl  (cytosol)
   Genes: DDES_RS02635

15. Phosphatidylglycerol synthase (n-C18:0), EC 2.7.8.5
   Glycerol-3-phosphate + CDP-1,2-dioctadecanoylglycerol <=> CMP + Phosphatidylglycerophosphate dioctadecanoyl  (cytosol)
   Genes: DDES_RS06260

16. phosphatidylglycerol phosphate phosphatase (n-C18:0), EC 3.1.3.27
   H2O + Phosphatidylglycerophosphate dioctadecanoyl => Phosphate + H+ + Phosphatidylglycerol dioctadecanoyl  (cytosol)
   Genes: DDES_RS02600

17. diacylglycerol kinase (n-C18:0), EC 2.7.1.107
   ATP + 1,2-Diacyl-sn-glycerol dioctadecanoyl <=> ADP + 1,2-dioctadecanoyl-sn-glycerol 3-phosphate  (cytosol)
   Genes: DDES_RS04045

18. diacylglycerol kinase (n-C18:1), EC 2.7.1.107
   ATP + 1,2-Diacyl-sn-glycerol dioctadec-11-enoyl <=> ADP + 1,2-dioctadec-11-enoyl-sn-glycerol 3-phosphate  (cytosol)
   Genes: DDES_RS04045

19. CDP-diacylglycerol synthetase (n-C18:1), EC 2.7.7.41
   CTP + 1,2-dioctadec-11-enoyl-sn-glycerol 3-phosphate <=> PPi + H+ + CDP-1,2-dioctadec-11-enoylglycerol  (cytosol)
   Genes: DDES_RS02705

20. Phosphatidylglycerol synthase (n-C18:1), EC 2.7.8.5
   Glycerol-3-phosphate + CDP-1,2-dioctadec-11-enoylglycerol <=> CMP + Phosphatidylglycerophosphate dioctadec-11-enoyl  (cytosol)
   Genes: DDES_RS06260

21. phosphatidylglycerol phosphate phosphatase (n-C18:1), EC 3.1.3.27
   H2O + Phosphatidylglycerophosphate dioctadec-11-enoyl => Phosphate + H+ + Phosphatidylglycerol dioctadec-11-enoyl  (cytosol)
   Genes: DDES_RS02600

22. Phosphatidylserine syntase (n-C18:1), EC 2.7.8.8
   L-Serine + CDP-1,2-dioctadec-11-enoylglycerol => CMP + 2 H+ + phosphatidylserine dioctadec-11-enoyl  (cytosol)
   Genes: DDES_RS02640

23. Phosphatidylserine decarboxylase (n-C18:1), EC 4.1.1.65
   2 H+ + phosphatidylserine dioctadec-11-enoyl <=> CO2 + phosphatidylethanolamine dioctadec-11-enoyl  (cytosol)
   Genes: DDES_RS02635

24. diacylglycerol kinase (n-C16:0), EC 2.7.1.107
   ATP + 1,2-Diacyl-sn-glycerol dihexadecanoyl <=> ADP + 1,2-dihexadecanoyl-sn-glycerol 3-phosphate  (cytosol)
   Genes: DDES_RS04045

25. CDP-diacylglycerol synthetase (n-C16:0), EC 2.7.7.41
   CTP + 1,2-dihexadecanoyl-sn-glycerol 3-phosphate <=> PPi + H+ + CDP-1,2-dihexadecanoylglycerol  (cytosol)
   Genes: DDES_RS02705

26. Phosphatidylglycerol synthase (n-C16:0), EC 2.7.8.5
   Glycerol-3-phosphate + CDP-1,2-dihexadecanoylglycerol <=> CMP + Phosphatidylglycerophosphate dihexadecanoyl  (cytosol)
   Genes: DDES_RS06260

27. phosphatidylglycerol phosphate phosphatase (n-C16:0), EC 3.1.3.27
   H2O + Phosphatidylglycerophosphate dihexadecanoyl => Phosphate + H+ + Phosphatidylglycerol dihexadecanoyl  (cytosol)
   Genes: DDES_RS02600

28. Phosphatidylserine syntase (n-C16:0), EC 2.7.8.8
   L-Serine + CDP-1,2-dihexadecanoylglycerol => CMP + 2 H+ + phosphatidylserine dihexadecanoyl  (cytosol)
   Genes: DDES_RS02640

29. Phosphatidylserine decarboxylase (n-C16:0), EC 4.1.1.65
   2 H+ + phosphatidylserine dihexadecanoyl <=> CO2 + phosphatidylethanolamine dihexadecanoyl  (cytosol)
   Genes: DDES_RS02635

30. glycerol-3-phosphate acyltransferase (C12:0), EC 2.3.1.15
   Glycerol-3-phosphate + Dodecanoyl-ACP => ACP + 1-dodecanoyl-sn-glycerol 3-phosphate  (cytosol)
   Genes: DDES_RS00560 and DDES_RS08440

31. 1-tetradecanoyl-sn-glycerol 3-phosphate O-acyltransferase (n-C12:0), EC 2.3.1.51
   H+ + Dodecanoyl-ACP + 1-dodecanoyl-sn-glycerol 3-phosphate => ACP + 1,2-didodecanoyl-sn-glycerol 3-phosphate  (cytosol)
   Genes: DDES_RS06130

32. CDP-diacylglycerol synthetase (n-C12:0), EC 2.7.7.41
   CTP + 1,2-didodecanoyl-sn-glycerol 3-phosphate <=> PPi + H+ + CDP-1,2-didodecanoylglycerol  (cytosol)
   Genes: DDES_RS02705

33. Phosphatidylserine syntase (n-C12:0), EC 2.7.8.8
   L-Serine + CDP-1,2-didodecanoylglycerol => CMP + 2 H+ + phosphatidylserine didodecanoyl  (cytosol)
   Genes: DDES_RS02640

34. Phosphatidylserine decarboxylase (n-C12:0), EC 4.1.1.65
   2 H+ + phosphatidylserine didodecanoyl <=> CO2 + phosphatidylethanolamine didodecanoyl  (cytosol)
   Genes: DDES_RS02635

35. Phosphatidylglycerol synthase (n-C12:0), EC 2.7.8.5
   Glycerol-3-phosphate + CDP-1,2-didodecanoylglycerol <=> CMP + Phosphatidylglycerophosphate didodecanoyl  (cytosol)
   Genes: DDES_RS06260

36. phosphatidylglycerol phosphate phosphatase (n-C14:0), EC 3.1.3.27
   H2O + Phosphatidylglycerophosphate didodecanoyl => Phosphate + H+ + Phosphatidylglycerol didodecanoyl  (cytosol)
   Genes: DDES_RS02600

37. diacylglycerol kinase (n-C12:0), EC 2.7.1.107
   ATP + 1,2-Diacyl-sn-glycerol didodecanoyl <=> ADP + 1,2-didodecanoyl-sn-glycerol 3-phosphate  (cytosol)
   Genes: DDES_RS04045

38. glycerol-3-phosphate acyltransferase (C14:0), EC 2.3.1.15
   Glycerol-3-phosphate + Myristoyl-ACP => ACP + 1-tetradecanoyl-sn-glycerol 3-phosphate  (cytosol)
   Genes: DDES_RS00560 and DDES_RS08440

39. 1-tetradecanoyl-sn-glycerol 3-phosphate O-acyltransferase (n-C14:0), EC 2.3.1.51
   H+ + Myristoyl-ACP + 1-tetradecanoyl-sn-glycerol 3-phosphate => ACP + 1,2-ditetradecanoyl-sn-glycerol 3-phosphate  (cytosol)
   Genes: DDES_RS06130

40. CDP-diacylglycerol synthetase (n-C14:0), EC 2.7.7.41
   CTP + 1,2-ditetradecanoyl-sn-glycerol 3-phosphate <=> PPi + H+ + CDP-1,2-ditetradecanoylglycerol  (cytosol)
   Genes: DDES_RS02705

41. Phosphatidylserine syntase (n-C14:0), EC 2.7.8.8
   L-Serine + CDP-1,2-ditetradecanoylglycerol => CMP + 2 H+ + phosphatidylserine ditetradecanoyl  (cytosol)
   Genes: DDES_RS02640

42. Phosphatidylserine decarboxylase (n-C14:0), EC 4.1.1.65
   2 H+ + phosphatidylserine ditetradecanoyl <=> CO2 + phosphatidylethanolamine ditetradecanoyl  (cytosol)
   Genes: DDES_RS02635

43. Phosphatidylglycerol synthase (n-C14:0), EC 2.7.8.5
   Glycerol-3-phosphate + CDP-1,2-ditetradecanoylglycerol <=> CMP + Phosphatidylglycerophosphate ditetradecanoyl  (cytosol)
   Genes: DDES_RS06260

44. phosphatidylglycerol phosphate phosphatase (n-C14:0), EC 3.1.3.27
   H2O + Phosphatidylglycerophosphate ditetradecanoyl => Phosphate + H+ + Phosphatidylglycerol ditetradecanoyl  (cytosol)
   Genes: DDES_RS02600

45. diacylglycerol kinase (n-C14:0), EC 2.7.1.107
   ATP + 1,2-Diacyl-sn-glycerol ditetradecanoyl <=> ADP + 1,2-ditetradecanoyl-sn-glycerol 3-phosphate  (cytosol)
   Genes: DDES_RS04045

46. glycerol-3-phosphate acyltransferase (C18:1), EC 2.3.1.15
   2 H+ + Glycerol-3-phosphate + Octadecenoyl-ACP => ACP + 1-octadec-11-enoyl-sn-glycerol 3-phosphate  (cytosol)
   Genes: DDES_RS00560 and DDES_RS08440

47. 1-octadec-7-enoyl-sn-glycerol 3-phosphate O-acyltransferase (n-C18:1), EC 2.3.1.51
   H+ + Octadecenoyl-ACP + 1-octadec-11-enoyl-sn-glycerol 3-phosphate => ACP + 1,2-dioctadec-11-enoyl-sn-glycerol 3-phosphate  (cytosol)
   Genes: DDES_RS06130

48. glycerol-3-phosphate acyltransferase (C14:1), EC 2.3.1.15
   2 H+ + Glycerol-3-phosphate + Tetradecenoyl-ACP => ACP + 1-tetradec-7-enoyl-sn-glycerol 3-phosphate  (cytosol)
   Genes: DDES_RS00560 and DDES_RS08440

49. 1-tetradec-7-enoyl-sn-glycerol 3-phosphate O-acyltransferase (n-C14:1), EC 2.3.1.51
   H+ + Tetradecenoyl-ACP + 1-tetradec-7-enoyl-sn-glycerol 3-phosphate => ACP + 1,2-ditetradec-7-enoyl-sn-glycerol 3-phosphate  (cytosol)
   Genes: DDES_RS06130

50. glycerol-3-phosphate acyltransferase (C16:1), EC 2.3.1.15
   2 H+ + Glycerol-3-phosphate + Hexadecenoyl-ACP => ACP + 1-hexadec-9-enoyl-sn-glycerol 3-phosphate  (cytosol)
   Genes: DDES_RS00560 and DDES_RS08440

51. 1-hexadec-7-enoyl-sn-glycerol 3-phosphate O-acyltransferase (n-C16:1), EC 2.3.1.51
   H+ + Hexadecenoyl-ACP + 1-hexadec-9-enoyl-sn-glycerol 3-phosphate => ACP + 1,2-dihexadec-9-enoyl-sn-glycerol 3-phosphate  (cytosol)
   Genes: DDES_RS06130

52. CDP-diacylglycerol synthetase (n-C16:1), EC 2.7.7.41
   CTP + 1,2-dihexadec-9-enoyl-sn-glycerol 3-phosphate <=> PPi + H+ + CDP-1,2-dihexadec-9-enoylglycerol  (cytosol)
   Genes: DDES_RS02705

53. Phosphatidylserine syntase (n-C16:1), EC 2.7.8.8
   L-Serine + CDP-1,2-dihexadec-9-enoylglycerol => CMP + 2 H+ + phosphatidylserine dihexadec-9-enoyl  (cytosol)
   Genes: DDES_RS02640

54. Phosphatidylserine decarboxylase (n-C16:1), EC 4.1.1.65
   2 H+ + phosphatidylserine dihexadec-9-enoyl <=> CO2 + phosphatidylethanolamine dihexadec-9enoyl  (cytosol)
   Genes: DDES_RS02635

55. Phosphatidylglycerol synthase (n-C16:1), EC 2.7.8.5
   Glycerol-3-phosphate + CDP-1,2-dihexadec-9-enoylglycerol <=> CMP + Phosphatidylglycerophosphate dihexadec-9-enoyl  (cytosol)
   Genes: DDES_RS06260

56. phosphatidylglycerol phosphate phosphatase (n-C16:1), EC 3.1.3.27
   H2O + Phosphatidylglycerophosphate dihexadec-9-enoyl => Phosphate + H+ + Phosphatidylglycerol dihexadec-9-enoyl  (cytosol)
   Genes: DDES_RS02600

57. diacylglycerol kinase (n-C16:1), EC 2.7.1.107
   ATP + 1,2-Diacyl-sn-glycerol dihexadec-9-enoyl <=> ADP + 1,2-dihexadec-9-enoyl-sn-glycerol 3-phosphate  (cytosol)
   Genes: DDES_RS04045

58. glycerol-3-phosphate acyltransferase (C16:0), EC 2.3.1.15
   2 H+ + Glycerol-3-phosphate + Palmitoyl-ACP => ACP + 1-hexadecanoyl-sn-glycerol 3-phosphate  (cytosol)
   Genes: DDES_RS00560 and DDES_RS08440

59. 1-hexadecanoyl-sn-glycerol 3-phosphate O-acyltransferase (n-C16:0), EC 2.3.1.51
   H+ + Palmitoyl-ACP + 1-hexadecanoyl-sn-glycerol 3-phosphate => ACP + 1,2-dihexadecanoyl-sn-glycerol 3-phosphate  (cytosol)
   Genes: DDES_RS06130

Genes: DDES_RS06130, DDES_RS04045, DDES_RS02705, DDES_RS02640, DDES_RS02635, DDES_RS02600, DDES_RS09880, DDES_RS00560, DDES_RS08440, DDES_RS06260, DDES_RS07975, DDES_RS07980

Subsystem: Glycerophospholipid metabolism